AGORA2 Staphylococcus aureus M0687: ROS detoxification
Organism: Staphylococcus aureus M0687
3 reactions and 8 genes.

1. Superoxide Dismutase, EC 1.15.1.1
   2 H+ + 2 superoxide → Hydrogen peroxide + O2  (cytosol)
   Genes: (U37_RS17095 or U37_RS10800) or (U37_RS10800 or U37_RS17095)

2. hydrogen peroxide reductase (thioredoxin), EC 1.11.1.7
   Hydrogen peroxide + Reduced thioredoxin → 2 H2O + Oxidized thioredoxin  (cytosol)
   Genes: U37_RS15650 or U37_RS08460 or U37_RS06985 or U37_RS06955 or U37_RS12775

3. Hydrogen-Peroxide:Hydrogen-Peroxide Oxidoreductase Ec:1.11.1.6
   2 Hydrogen peroxide → 2 H2O + O2  (cytosol)
   Genes: U37_RS09415

Genes: U37_RS17095, U37_RS10800, U37_RS15650, U37_RS08460, U37_RS06985, U37_RS06955, U37_RS12775, U37_RS09415